Porphyromonas_gingivalis_strain_A7436_SEED_model (emmamglass/reconstructor): Streptomycin biosynthesis
Organism: Porphyromonas gingivalis
4 reactions and 4 genes.
The model file names no subsystems; reactions are grouped by the subsystem or pathway that their identifiers have in BiGG, VMH, KEGG or MetaCyc, so a group may be only a fragment of its pathway.

- Glucose-1-phosphate + TTP <-> PPi + dTDPglucose in the cytosol_0. dTTP:alpha-D-glucose-1-phosphate thymidylyltransferase (EC 2.7.7.24), encoded by fig|837.83.peg.454.
- dTDPglucose -> H2O + dTDP-4-oxo-6-deoxy-D-glucose in the cytosol_0. dTDPglucose 4,6-hydro-lyase (EC 4.2.1.46), encoded by fig|837.83.peg.457.
- dTDP-4-oxo-6-deoxy-D-glucose <-> dTDP-4-oxo-L-rhamnose in the cytosol_0. dTDP-4-dehydro-6-deoxy-D-glucose 3,5-epimerase (EC 5.1.3.13), encoded by fig|837.83.peg.455.
- NADP + dTDP-rhamnose <-> NADPH + H+ + dTDP-4-oxo-L-rhamnose in the cytosol_0. dTDP-6-deoxy-L-mannose:NADP+ 4-oxidoreductase (EC 1.1.1.133), encoded by fig|837.83.peg.456 or fig|837.83.peg.456.

Genes: fig|837.83.peg.455, fig|837.83.peg.457, fig|837.83.peg.454, fig|837.83.peg.456